iRJ1321_auto (pwendering/respiration_modelling): Energy metabolism: Photosynthesis
Organism: an organism or community that the file does not name
5 reactions and 36 genes.

reaction | equation | compartment | EC | gene rule | PMID
NanoG0615: ATP synthase | 4 H+ [cytoplasm] + Adenosine 5-diphosphate [chloroplast] + Orthophosphate [chloroplast] → 3 H+ [chloroplast] + Adenosine 5-triphosphate [chloroplast] + H2O [chloroplast] | several | 3.6.3.14 | (Naga_1Mitochondrion20) or (Naga_1Chloroplast15) or (Naga_1Chloroplast11) or (Naga_1Chloroplast96) or (Naga_1Chloroplast40) or (Naga_100016g59) or (Naga_100824g2) or (Naga_1Chloroplast64) or (Naga_1Mitochondrion2) or (Naga_1Chloroplast56) or (Naga_100066g9) or (Naga_100003g103) or (Naga_100050g11) or (Naga_100477g3) or (Naga_100008g4) or (Naga_100038g29) or (Naga_100016g24) or (Naga_100113g20) or (Naga_100011g39) or (Naga_101191g1) | -
NanoG0616: Photosystem II | 2 H2O + 2 oxidized plastoquinone + 4 photon → Oxygen + 2 reduced plastoquinone | chloroplast | 1.10.3.9 | (Naga_1Chloroplast27) or (Naga_1Chloroplast123) or (Naga_1Chloroplast97) or (Naga_1Chloroplast127) or (Naga_1Chloroplast117) or (Naga_1Chloroplast28) or (Naga_1Chloroplast114) or (Naga_1Chloroplast119) or (Naga_1Chloroplast126) | -
NanoG0617: cytochrome b6-f complex | reduced plastoquinone + 2 Oxidized plastocyanin → 2 H+ + oxidized plastoquinone + 2 Reduced plastocyanin | chloroplast | 1.10.9.1 | Naga_1Chloroplast122 and Naga_1Chloroplast57 and Naga_1Chloroplast124 and Naga_100004g129 | -
NanoG0619: Photosystem I | 4 Oxidized ferredoxin + 4 photon + 4 Reduced plastocyanin → 4 Reduced ferredoxin + 4 Oxidized plastocyanin | chloroplast | 1.97.1.12 | Naga_1Chloroplast48 | -
NanoG0618: Ferredoxin/NADPH oxidase | H+ + 2 Reduced ferredoxin + NADP+ → 2 Oxidized ferredoxin + Reduced nicotinamide adenine dinucleotide phosphate | chloroplast | 1.18.1.2 | (Naga_100169g18) or (Naga_100732g2) | -

Genes: Naga_1Mitochondrion20, Naga_1Chloroplast15, Naga_1Chloroplast11, Naga_1Chloroplast96, Naga_1Chloroplast40, Naga_100016g59, Naga_100824g2, Naga_1Chloroplast64, Naga_1Mitochondrion2, Naga_1Chloroplast56, Naga_100066g9, Naga_100003g103, Naga_100050g11, Naga_100477g3, Naga_100008g4, Naga_100038g29, Naga_100016g24, Naga_100113g20, Naga_100011g39, Naga_101191g1, Naga_1Chloroplast27, Naga_1Chloroplast123, Naga_1Chloroplast97, Naga_1Chloroplast127, Naga_1Chloroplast117, Naga_1Chloroplast28, Naga_1Chloroplast114, Naga_1Chloroplast119, Naga_1Chloroplast126, Naga_1Chloroplast122, Naga_1Chloroplast57, Naga_1Chloroplast124, Naga_100004g129, Naga_100169g18, Naga_100732g2, Naga_1Chloroplast48